# Lipoic acid metabolism - Burkholderia mallei 2000031063
KEGG pathway bmai00785
Organism: Burkholderia mallei 2000031063 (Prokaryotes > Bacteria > Betaproteobacteria > Burkholderia)
The steps and any description are KEGG's general ones. This genome's genes are matched to them by orthology.
Class: Metabolism > Metabolism of cofactors and vitamins

Pyruvate oxidation, pyruvate => acetyl-CoA (module M00307, complete in this genome):
1) Pyruvate + Thiamin diphosphate => 2-(alpha-Hydroxyethyl)thiamine diphosphate. Pyruvate + Thiamin diphosphate <=> 2-(alpha-Hydroxyethyl)thiamine diphosphate + CO2 (R00014, EC 1.2.4.1). Catalysed by pyruvate dehydrogenase E1 component: DM57_07315, aceE (DM57_535).
2) 2-(alpha-Hydroxyethyl)thiamine diphosphate + Enzyme N6-(lipoyl)lysine <=> [Dihydrolipoyllysine-residue acetyltransferase] S-acetyldihydrolipoyllysine + Thiamin diphosphate (R03270, EC 1.2.4.1). Catalysed by pyruvate dehydrogenase E1 component: DM57_07315, aceE.
3) [Dihydrolipoyllysine-residue acetyltransferase] S-acetyldihydrolipoyllysine => Acetyl-CoA + Enzyme N6-(dihydrolipoyl)lysine. Acetyl-CoA + Enzyme N6-(dihydrolipoyl)lysine <=> CoA + [Dihydrolipoyllysine-residue acetyltransferase] S-acetyldihydrolipoyllysine (R02569, EC 2.3.1.12). Catalysed by pyruvate dehydrogenase E2 component (dihydrolipoyllysine-residue acetyltransferase): DM57_534.
* Alternative to steps 1-3: Pyruvate => Acetyl-CoA. Pyruvate + CoA + NAD+ <=> Acetyl-CoA + CO2 + NADH + H+ (R00209, EC 1.2.1.104). Catalysed by pyruvate dehydrogenase E1 component: DM57_07315, aceE; dihydrolipoyl dehydrogenase: DM57_06050, DM57_161, DM57_533; pyruvate dehydrogenase E2 component (dihydrolipoyllysine-residue acetyltransferase): DM57_534.
4) Enzyme N6-(dihydrolipoyl)lysine <=> Enzyme N6-(lipoyl)lysine. Enzyme N6-(dihydrolipoyl)lysine + NAD+ <=> Enzyme N6-(lipoyl)lysine + NADH + H+ (R07618, EC 1.8.1.4). Catalysed by dihydrolipoyl dehydrogenase: DM57_06050, DM57_161, DM57_533.

Lipoic acid biosynthesis, plants and bacteria, octanoyl-ACP => dihydrolipoyl-E2/H (module M00881, complete in this genome):
1) Octanoyl-[acp] => [Lipoyl-carrier protein E2]-N6-octanoyl-L-lysine. Octanoyl-[acp] + Lipoyl-carrier protein E2 <=> [Lipoyl-carrier protein E2]-N6-octanoyl-L-lysine + Acyl-carrier protein (R12427, EC 2.3.1.181). Catalysed by lipoyl(octanoyl) transferase: DM57_2070.
2) [Lipoyl-carrier protein E2]-N6-octanoyl-L-lysine => Enzyme N6-(dihydrolipoyl)lysine. [Lipoyl-carrier protein E2]-N6-octanoyl-L-lysine + [Fe-S] cluster scaffold protein carrying a [4Fe-4S]2+ cluster + 2 S-Adenosyl-L-methionine + 2 Reduced [2Fe-2S] ferredoxin + 8 H+ <=> Enzyme N6-(dihydrolipoyl)lysine + [Fe-S] cluster scaffold protein + 2 Hydrogen sulfide + 4 Fe2+ + 2 L-Methionine + 2 5'-Deoxyadenosine + 2 Oxidized [2Fe-2S] ferredoxin (R12423, EC 2.8.1.8). Catalysed by lipoyl synthase: DM57_2069.
3) From the substrate of step 1: Octanoyl-[acp] => [Glycine cleavage system H]-N6-octanoyl-L-lysine. Octanoyl-[acp] + Glycine cleavage system H <=> [Glycine cleavage system H]-N6-octanoyl-L-lysine + Acyl-carrier protein (R12428, EC 2.3.1.181). Catalysed by lipoyl(octanoyl) transferase: DM57_2070.
4) [Glycine cleavage system H]-N6-octanoyl-L-lysine => Dihydrolipoylprotein. [Glycine cleavage system H]-N6-octanoyl-L-lysine + [Fe-S] cluster scaffold protein carrying a [4Fe-4S]2+ cluster + 2 S-Adenosyl-L-methionine + 2 Reduced [2Fe-2S] ferredoxin + 8 H+ <=> Dihydrolipoylprotein + [Fe-S] cluster scaffold protein + 2 Hydrogen sulfide + 4 Fe2+ + 2 L-Methionine + 2 5'-Deoxyadenosine + 2 Oxidized [2Fe-2S] ferredoxin (R12424, EC 2.8.1.8). Catalysed by lipoyl synthase: DM57_2069.

Glycine cleavage system (module M00621, complete in this genome):
1) Glycine + Lipoylprotein <=> [Protein]-S8-aminomethyldihydrolipoyllysine + CO2 (R03425, EC 1.4.4.2). Catalysed by glycine cleavage system P protein (glycine dehydrogenase): DM57_1663.
2) [Protein]-S8-aminomethyldihydrolipoyllysine + Tetrahydrofolate <=> Dihydrolipoylprotein + 5,10-Methylenetetrahydrofolate + Ammonia (R04125, EC 2.1.2.10). Catalysed by glycine cleavage system T protein (aminomethyltransferase): DM57_1661.
3) Dihydrolipoylprotein <=> Lipoylprotein. Dihydrolipoylprotein + NAD+ <=> Lipoylprotein + NADH + H+ (R03815, EC 1.8.1.4). Catalysed by dihydrolipoyl dehydrogenase: DM57_06050, DM57_161, DM57_533.
4) From the substrate of step 2: Glycine + Tetrahydrofolate => Ammonia + 5,10-Methylenetetrahydrofolate. Glycine + Tetrahydrofolate + NAD+ <=> 5,10-Methylenetetrahydrofolate + Ammonia + CO2 + NADH + H+ (R01221, EC 1.4.1.27). Catalysed by glycine cleavage system P protein (glycine dehydrogenase): DM57_1663; dihydrolipoyl dehydrogenase: DM57_06050, DM57_161, DM57_533; glycine cleavage system T protein (aminomethyltransferase): DM57_1661; glycine cleavage system H protein: DM57_1662.

Further reactions:
* Links Enzyme N6-(dihydrolipoyl)lysine + 2-Methylpropanoyl-CoA and [Dihydrolipoyllysine-residue (2-methylpropanoyl)transferase] S-(2-methylpropanoyl)dihydrolipoyllysine. 2-Methylpropanoyl-CoA + Enzyme N6-(dihydrolipoyl)lysine <=> CoA + [Dihydrolipoyllysine-residue (2-methylpropanoyl)transferase] S-(2-methylpropanoyl)dihydrolipoyllysine (R02662, EC 2.3.1.168). Catalysed by 2-oxoisovalerate dehydrogenase E2 component (dihydrolipoyl transacylase): DM57_06045.
* Links Enzyme N6-(dihydrolipoyl)lysine + (S)-2-Methylbutanoyl-CoA and [Dihydrolipoyllysine-residue (2-methylpropanoyl)transferase] S-(2-methylbutanoyl)dihydrolipoyllysine. (S)-2-Methylbutanoyl-CoA + Enzyme N6-(dihydrolipoyl)lysine <=> CoA + [Dihydrolipoyllysine-residue (2-methylpropanoyl)transferase] S-(2-methylbutanoyl)dihydrolipoyllysine (R03174, EC 2.3.1.168). Catalysed by 2-oxoisovalerate dehydrogenase E2 component (dihydrolipoyl transacylase): DM57_06045.
* Links Enzyme N6-(dihydrolipoyl)lysine + 3-Methylbutanoyl-CoA and [Dihydrolipoyllysine-residue (2-methylpropanoyl)transferase] S-(3-methylbutanoyl)dihydrolipoyllysine. 3-Methylbutanoyl-CoA + Enzyme N6-(dihydrolipoyl)lysine <=> CoA + [Dihydrolipoyllysine-residue (2-methylpropanoyl)transferase] S-(3-methylbutanoyl)dihydrolipoyllysine (R04097, EC 2.3.1.168). Catalysed by 2-oxoisovalerate dehydrogenase E2 component (dihydrolipoyl transacylase): DM57_06045.
* 2-Oxoglutarate + Thiamin diphosphate => 3-Carboxy-1-hydroxypropyl-ThPP. 2-Oxoglutarate + Thiamin diphosphate <=> 3-Carboxy-1-hydroxypropyl-ThPP + CO2 (R00621, EC 1.2.4.2). Catalysed by 2-oxoglutarate dehydrogenase E1 component: sucA (DM57_159).
* 3-Carboxy-1-hydroxypropyl-ThPP + Enzyme N6-(lipoyl)lysine <=> [Dihydrolipoyllysine-residue succinyltransferase] S-succinyldihydrolipoyllysine + Thiamin diphosphate (R03316, EC 1.2.4.2). Catalysed by 2-oxoglutarate dehydrogenase E1 component: sucA.
* Links Thiamin diphosphate + 3-Methyl-2-oxobutanoic acid and 2-Methyl-1-hydroxypropyl-ThPP. 3-Methyl-2-oxobutanoic acid + Thiamin diphosphate <=> 2-Methyl-1-hydroxypropyl-ThPP + CO2 (R07599, EC 1.2.4.4). Catalysed by 2-oxoisovalerate dehydrogenase E1 component subunit alpha: DM57_06035; 2-oxoisovalerate dehydrogenase E1 component subunit beta: DM57_06040.
* Links 2-Methyl-1-hydroxypropyl-ThPP + Enzyme N6-(lipoyl)lysine and Thiamin diphosphate + [Dihydrolipoyllysine-residue (2-methylpropanoyl)transferase] S-(2-methylpropanoyl)dihydrolipoyllysine. 2-Methyl-1-hydroxypropyl-ThPP + Enzyme N6-(lipoyl)lysine <=> [Dihydrolipoyllysine-residue (2-methylpropanoyl)transferase] S-(2-methylpropanoyl)dihydrolipoyllysine + Thiamin diphosphate (R07600, EC 1.2.4.4). Catalysed by 2-oxoisovalerate dehydrogenase E1 component subunit alpha: DM57_06035; 2-oxoisovalerate dehydrogenase E1 component subunit beta: DM57_06040.
* Links Thiamin diphosphate + 4-Methyl-2-oxopentanoate and 3-Methyl-1-hydroxybutyl-ThPP. 4-Methyl-2-oxopentanoate + Thiamin diphosphate <=> 3-Methyl-1-hydroxybutyl-ThPP + CO2 (R07601, EC 1.2.4.4). Catalysed by 2-oxoisovalerate dehydrogenase E1 component subunit alpha: DM57_06035; 2-oxoisovalerate dehydrogenase E1 component subunit beta: DM57_06040.
* Links 3-Methyl-1-hydroxybutyl-ThPP + Enzyme N6-(lipoyl)lysine and Thiamin diphosphate + [Dihydrolipoyllysine-residue (2-methylpropanoyl)transferase] S-(3-methylbutanoyl)dihydrolipoyllysine. 3-Methyl-1-hydroxybutyl-ThPP + Enzyme N6-(lipoyl)lysine <=> [Dihydrolipoyllysine-residue (2-methylpropanoyl)transferase] S-(3-methylbutanoyl)dihydrolipoyllysine + Thiamin diphosphate (R07602, EC 1.2.4.4). Catalysed by 2-oxoisovalerate dehydrogenase E1 component subunit alpha: DM57_06035; 2-oxoisovalerate dehydrogenase E1 component subunit beta: DM57_06040.
* Links Thiamin diphosphate + (S)-3-Methyl-2-oxopentanoic acid and 2-Methyl-1-hydroxybutyl-ThPP. (S)-3-Methyl-2-oxopentanoic acid + Thiamin diphosphate <=> 2-Methyl-1-hydroxybutyl-ThPP + CO2 (R07603, EC 1.2.4.4). Catalysed by 2-oxoisovalerate dehydrogenase E1 component subunit alpha: DM57_06035; 2-oxoisovalerate dehydrogenase E1 component subunit beta: DM57_06040.
* Links 2-Methyl-1-hydroxybutyl-ThPP + Enzyme N6-(lipoyl)lysine and Thiamin diphosphate + [Dihydrolipoyllysine-residue (2-methylpropanoyl)transferase] S-(2-methylbutanoyl)dihydrolipoyllysine. 2-Methyl-1-hydroxybutyl-ThPP + Enzyme N6-(lipoyl)lysine <=> [Dihydrolipoyllysine-residue (2-methylpropanoyl)transferase] S-(2-methylbutanoyl)dihydrolipoyllysine + Thiamin diphosphate (R07604, EC 1.2.4.4). Catalysed by 2-oxoisovalerate dehydrogenase E1 component subunit alpha: DM57_06035; 2-oxoisovalerate dehydrogenase E1 component subunit beta: DM57_06040.
* [Dihydrolipoyllysine-residue succinyltransferase] S-glutaryldihydrolipoyllysine => Enzyme N6-(dihydrolipoyl)lysine + Glutaryl-CoA. Glutaryl-CoA + Enzyme N6-(dihydrolipoyl)lysine <=> CoA + [Dihydrolipoyllysine-residue succinyltransferase] S-glutaryldihydrolipoyllysine (R02571, EC 2.3.1.61). Catalysed by 2-oxoglutarate dehydrogenase E2 component (dihydrolipoamide succinyltransferase): DM57_160.
* [Dihydrolipoyllysine-residue succinyltransferase] S-succinyldihydrolipoyllysine => Succinyl-CoA + Enzyme N6-(dihydrolipoyl)lysine. Succinyl-CoA + Enzyme N6-(dihydrolipoyl)lysine <=> CoA + [Dihydrolipoyllysine-residue succinyltransferase] S-succinyldihydrolipoyllysine (R02570, EC 2.3.1.61). Catalysed by 2-oxoglutarate dehydrogenase E2 component (dihydrolipoamide succinyltransferase): DM57_160.

Modules complete in this genome:
* Glycine cleavage system (M00621)
* Pyruvate oxidation, pyruvate => acetyl-CoA (M00307)
* Lipoic acid biosynthesis, plants and bacteria, octanoyl-ACP => dihydrolipoyl-E2/H (M00881)
